Glycolysis / Gluconeogenesis in Lactonifactor longoviformis
Subsystem of 341220.0 (lanl/friendlyNets), a genome-scale metabolic model of Lactonifactor longoviformis. It holds 18 reactions and 51 genes.
The model file names no subsystems; reactions are grouped by the subsystem or pathway that their identifiers have in BiGG, VMH, KEGG or MetaCyc, so a group may be only a fragment of its pathway.

1. ATP:oxaloacetate carboxy-lyase (transphosphorylating;phosphoenolpyruvate-forming), EC 4.1.1.49
   Oxaloacetate + ATP -> CO2 + Phosphoenolpyruvate + ADP  (cytosol)
   Genes: WP_072851021.1

2. 2-phospho-D-glycerate hydro-lyase (phosphoenolpyruvate-forming), EC 4.2.1.11
   2-Phospho-D-glycerate <-> H2O + Phosphoenolpyruvate  (cytosol)
   Genes: WP_072849886.1

3. beta-D-Glucose 6-phosphate ketol-isomerase, EC 5.3.1.9
   beta-D-Glucose 6-phosphate <-> D-fructose-6-phosphate  (cytosol)
   Genes: WP_072850749.1 or WP_072854706.1

4. (S)-Lactate:NAD+ oxidoreductase, EC 1.1.1.27
   NAD + L-Lactate <-> NADH + Pyruvate + H+  (cytosol)
   Genes: WP_242975735.1

5. ATP:pyruvate 2-O-phosphotransferase, EC 2.7.1.40
   ATP + Pyruvate -> ADP + Phosphoenolpyruvate + H+  (cytosol)
   Genes: WP_072848476.1

6. pyruvate:thiamin diphosphate acetaldehydetransferase (decarboxylating), EC 1.2.4.1, 2.2.1.6, 4.1.1.1
   Pyruvate + TPP + H+ -> CO2 + 2-Hydroxyethyl-ThPP  (cytosol)
   Genes: ((WP_072851005.1 or WP_072848720.1) and (WP_072848721.1 or WP_072853121.1)) or WP_072854717.1

7. 2-(alpha-Hydroxyethyl)thiamine diphosphate:lipoamide, EC 1.2.4.1
   Lipoamide + 2-Hydroxyethyl-ThPP <-> TPP + S-Acetyldihydrolipoamide  (cytosol)
   Genes: WP_072854717.1

8. acetyl-CoA:enzyme N6-(dihydrolipoyl)lysine S-acetyltransferase, EC 2.3.1.12
   Acetyl-CoA + Dihydrolipoamide <-> CoA + S-Acetyldihydrolipoamide  (cytosol)
   Genes: WP_072851117.1 or WP_072849396.1 or WP_072854716.1 or WP_072854130.1

9. pyruvate:ferredoxin 2-oxidoreductase (CoA-acetylating), EC 1.2.7.-, 1.2.7.1
   CoA + Pyruvate + 2 Oxidizedferredoxin -> CO2 + Acetyl-CoA + H+ + 2 Reducedferredoxin  (cytosol)
   Genes: WP_072851815.1 or WP_072851826.1 or WP_072851831.1

10. 2-Phospho-D-glycerate 2,3-phosphomutase, EC 5.4.2.1, 5.4.2.11, 5.4.2.12
   2-Phospho-D-glycerate <-> 3-Phosphoglycerate  (cytosol)
   Genes: WP_072849896.1

11. ATP:3-phospho-D-glycerate 1-phosphotransferase, EC 2.7.2.3
   ATP + 3-Phosphoglycerate <-> ADP + 1,3-Bisphospho-D-glycerate  (cytosol)
   Genes: WP_072849912.1 or WP_072848500.1

12. D-Glyceraldehyde-3-phosphate:NAD+ oxidoreductase(phosphorylating), EC 1.2.1.12, 1.2.1.59
   NAD + Phosphate + Glyceraldehyde3-phosphate <-> 1,3-Bisphospho-D-glycerate + NADH + H+  (cytosol)
   Genes: WP_072852274.1 or WP_072849914.1 or WP_072848501.1

13. D-Glyceraldehyde-3-phosphate:NADP+ oxidoreductase(phosphorylating), EC 1.2.1.13, 1.2.1.59
   NADPH + H+ + 1,3-Bisphospho-D-glycerate -> NADP + Phosphate + Glyceraldehyde3-phosphate  (cytosol)
   Genes: WP_072848501.1

14. D-glyceraldehyde-3-phosphate aldose-ketose-isomerase, EC 5.3.1.1
   Glyceraldehyde3-phosphate <-> Glycerone-phosphate  (cytosol)
   Genes: WP_072854128.1 or WP_072849910.1 or WP_072854282.1

15. Ethanol:NAD+ oxidoreductase, EC 1.1.1.1, 1.1.1.71
   Ethanol + NAD <-> NADH + H+ + Acetaldehyde  (cytosol)
   Genes: WP_103711191.1 or WP_072854785.1 or WP_146048442.1 or WP_072854133.1 or WP_072853982.1 or WP_072854279.1 or WP_072849517.1 or WP_072851495.1 or WP_072849469.1

16. Acetaldehyde:NAD+ oxidoreductase, EC 1.2.1.3, 1.2.1.5
   H2O + NAD + Acetaldehyde -> NADH + Acetate + 2 H+  (cytosol)
   Genes: WP_072851444.1 or WP_072853428.1 or WP_072854140.1 or WP_072848690.1 or WP_072850354.1 or WP_072853968.1

17. Acetate:CoA ligase (ADP-forming), EC 6.2.1.13
   Acetate + ATP + CoA -> ADP + Phosphate + Acetyl-CoA  (cytosol)
   Genes: WP_072848209.1 or WP_072852235.1 or WP_072853917.1 or WP_072848560.1 or WP_072853188.1 or WP_072849545.1 or WP_072852401.1 or WP_072854217.1

18. D-glucose 1-epimerase, EC 5.1.3.3
   D-Glucose <-> beta-D-Glucose  (cytosol)
   Genes: WP_072851023.1

Genes: WP_072851021.1, WP_072854717.1, WP_072848209.1, WP_072852235.1, WP_072853917.1, WP_072848560.1, WP_072853188.1, WP_072849545.1, WP_072852401.1, WP_072854217.1, WP_072848476.1, WP_072852274.1, WP_072849914.1, WP_072848501.1, WP_072851444.1, WP_072853428.1, WP_072854140.1, WP_072848690.1, WP_072850354.1, WP_072853968.1, WP_072850749.1, WP_072854706.1, WP_242975735.1, WP_072854128.1, WP_072849910.1, WP_072854282.1, WP_072851117.1, WP_072849396.1, WP_072854716.1, WP_072854130.1, WP_072849912.1, WP_072848500.1, WP_072849896.1, WP_103711191.1, WP_072854785.1, WP_146048442.1, WP_072854133.1, WP_072853982.1, WP_072854279.1, WP_072849517.1, WP_072851495.1, WP_072849469.1, WP_072851005.1, WP_072848720.1, WP_072848721.1, WP_072853121.1, WP_072849886.1, WP_072851023.1, WP_072851815.1, WP_072851826.1, WP_072851831.1